FUCDEGRA-NP in an organism or community that the file does not name
Subsystem of GCA_000011065.1 (dienerlab/2026_strain_course), a genome-scale metabolic model of an organism or community that the file does not name. It holds 4 reactions and 1 gene.

1. 1,2-Ethanediol:NAD+ oxidoreductase, EC 1.1.1.77
   NAD + 1,2-Ethanediol <=> H+ + NADH + Glycolaldehyde  (cytosol)
   Genes: AE015928_1_3869

2. Propane-1,2-diol:NAD+ oxidoreductase, EC 1.1.1.77
   NAD + 1,2-Propanediol <=> H+ + NADH + L-Lactaldehyde  (cytosol)
   Genes: AE015928_1_3869

3. (S)-Propane-1,2-diol:NAD+ oxidoreductase, EC 1.1.1.77
   NAD + (2S)-propane-1,2-diol <=> H+ + NADH + L-Lactaldehyde  (cytosol)
   Genes: AE015928_1_3869

4. (R)-Propane-1,2-diol:NAD+ oxidoreductase, EC 1.1.1.77
   NAD + (R)-1,2-Propanediol <=> H+ + NADH + D-Lactaldehyde  (cytosol)
   Genes: AE015928_1_3869